A KEGG organism pathway
Organism: Chryseobacterium sp. 3008163 (Prokaryotes > Bacteria > Bacteroidota > Chryseobacterium)
The steps and any description are KEGG's general ones. This genome's genes are matched to them by orthology.
Only part of this genome's gene assignments is listed here.

Reaction sequence 1 (genes listed for only part of it):
1. Phenylacetic acid => Phenylacetyl-CoA. ATP + Phenylacetic acid + CoA <=> AMP + Diphosphate + Phenylacetyl-CoA (R02539, EC 6.2.1.30). Catalysed by phenylacetate-CoA ligase: EAG08_08260, EAG08_12925.
2. Phenylacetyl-CoA => 2-(1,2-Epoxy-1,2-dihydrophenyl)acetyl-CoA. Phenylacetyl-CoA + Oxygen + NADPH + H+ <=> 2-(1,2-Epoxy-1,2-dihydrophenyl)acetyl-CoA + H2O + NADP+ (R09838, EC 1.14.13.149). Catalysed by ring-1,2-phenylacetyl-CoA epoxidase subunit PaaA: EAG08_08250; ring-1,2-phenylacetyl-CoA epoxidase subunit PaaC: paaI (EAG08_08240); ring-1,2-phenylacetyl-CoA epoxidase subunit PaaD: paaJ (EAG08_08235); ring-1,2-phenylacetyl-CoA epoxidase subunit PaaE: EAG08_21360.
3. 2-(1,2-Epoxy-1,2-dihydrophenyl)acetyl-CoA <=> 2-Oxepin-2(3H)-ylideneacetyl-CoA (R09837, EC 5.3.3.18). Catalysed by 2-(1,2-epoxy-1,2-dihydrophenyl)acetyl-CoA isomerase: EAG08_08230.
4. 2-Oxepin-2(3H)-ylideneacetyl-CoA => 3-Oxo-5,6-dehydrosuberyl-CoA semialdehyde. 2-Oxepin-2(3H)-ylideneacetyl-CoA + H2O <=> 3-Oxo-5,6-dehydrosuberyl-CoA semialdehyde (R09836, EC 3.3.2.12). Catalysed by oxepin-CoA hydrolase / 3-oxo-5,6-dehydrosuberyl-CoA semialdehyde dehydrogenase: paaZ (EAG08_08190).
5. 3-Oxo-5,6-dehydrosuberyl-CoA semialdehyde => 3-Oxo-5,6-dehydrosuberyl-CoA. 3-Oxo-5,6-dehydrosuberyl-CoA semialdehyde + NADP+ + H2O <=> 3-Oxo-5,6-dehydrosuberyl-CoA + NADPH + H+ (R09820, EC 1.2.1.91). Catalysed by oxepin-CoA hydrolase / 3-oxo-5,6-dehydrosuberyl-CoA semialdehyde dehydrogenase: paaZ.
6. 3-Oxo-5,6-dehydrosuberyl-CoA => 5-Carboxy-2-pentenoyl-CoA. 3-Oxo-5,6-dehydrosuberyl-CoA + CoA <=> 5-Carboxy-2-pentenoyl-CoA + Acetyl-CoA (R09839, EC 2.3.1.223). Catalysed by 2-(1,2-epoxy-1,2-dihydrophenyl)acetyl-CoA isomerase: EAG08_08230.
7. 5-Carboxy-2-pentenoyl-CoA => (3S)-3-Hydroxyadipyl-CoA. Reaction R06942.
8. (3S)-3-Hydroxyadipyl-CoA => 3-Oxoadipyl-CoA. (3S)-3-Hydroxyadipyl-CoA + NAD+ <=> 3-Oxoadipyl-CoA + NADH + H+ (R06941, EC 1.1.1.157, 1.1.1.35). Catalysed by 3-hydroxyacyl-CoA dehydrogenase: EAG08_01955; 3-hydroxybutyryl-CoA dehydrogenase: EAG08_01955, EAG08_08225, EAG08_18210.
9. 3-Oxoadipyl-CoA => Succinyl-CoA. Reaction R00829.

Further reactions:
  2-Hydroxy-6-ketononatrienedioate => 2-Hydroxy-2,4-pentadienoate. 2-Hydroxy-6-ketononatrienedioate + H2O <=> 2-Hydroxy-2,4-pentadienoate + Fumarate (R06789, EC 3.7.1.14). Catalysed by 2-hydroxy-6-oxonona-2,4-dienedioate hydrolase: EAG08_11605.
  2-Hydroxy-6-oxonona-2,4-diene-1,9-dioate => Succinate + 2-Hydroxy-2,4-pentadienoate. 2-Hydroxy-2,4-pentadienoate + Succinate <=> 2-Hydroxy-6-oxonona-2,4-diene-1,9-dioate + H2O (R02603, EC 3.7.1.14). Catalysed by 2-hydroxy-6-oxonona-2,4-dienedioate hydrolase: EAG08_11605.
  Phenylpyruvate <=> L-Phenylalanine. L-Phenylalanine + 2-Oxoglutarate <=> Phenylpyruvate + L-Glutamate (R00694, EC 2.6.1.1, 2.6.1.9). Catalysed by aspartate aminotransferase: EAG08_14920, EAG08_19975, EAG08_20455; histidinol-phosphate aminotransferase: hisC (EAG08_21145).
  Phenylpyruvate => 2-Hydroxyphenylacetate. Phenylpyruvate + Oxygen <=> 2-Hydroxyphenylacetate + CO2 (R01372, EC 1.13.11.27). Catalysed by 4-hydroxyphenylpyruvate dioxygenase: hppD (EAG08_15950).

This pathway is Phenylalanine metabolism - Chryseobacterium sp. 3008163.
KEGG pathway chrs00360
Class: Metabolism > Amino acid metabolism
